Phosphatidylethanolamine Biosynthesis PE(22:0/20:4(8Z,11Z,14Z,17Z)) (SMP0167035, PW168704)

Organism: Rattus norvegicus
Category: Metabolite Pathway / Metabolic
Propagated by homology from SMP0015653

Description
Phosphatidylethanolamines (PE) are a class of phospholipids that incorporate a phosphoric acid headgroup into a diacylglycerol backbone. They are the second most abundant phospholipid in eukaryotic cell membranes, and contrary to phosphatidylcholine, it is concentrated with phosphatidylserine in the cell membrane's inner leaflet. In Homo sapiens, there exist two phosphatidylethanolamine biosynthesis pathways. In the visualization, all enzymes that are dark green in colour are membrane-localized. The first pathway synthesizes phosphatidylethanolamine from ethanolamine via the Kennedy pathway. First, the cytosol-localized enzyme choline/ethanolamine kinase catalyzes the conversion of choline into phosphocholine. Second, choline-phosphate cytidylyltransferase, localized to the endoplasmic reticulum membrane, catalyzes the conversion of phosphocholine to CDP-choline. Last, choline/ethanolaminephosphotransferase catalyzes phosphatidylcholine biosynthesis from CDP-choline. It requires either magnesium or manganese ions as cofactors. Phosphatidylethanolamine is also synthesized from phosphatidylserine at the mitochondrial inner membrane by phosphatidylserine decarboxylase. Phosphatidylserine, itself, is synthesized using a base-exchange reaction with phosphatidylcholine. This reaction is catalyzed by phosphatidylserine synthase which is located in the endoplasmic reticulum membrane.

Reactions among these elements
1. Ethanolamine + Adenosine triphosphate => O-Phosphoethanolamine + Adenosine diphosphate + Hydrogen Ion; catalyst: Choline/ethanolamine kinase (Chka)
2. CDP-ethanolamine + DG(22:0/20:4(8Z,11Z,14Z,17Z)/0:0) => Cytidine monophosphate + PE(22:0/20:4(8Z,11Z,14Z,17Z)); catalyst: Choline/ethanolaminephosphotransferase
3. PC(22:0/20:4(8Z,11Z,14Z,17Z)) + L-Serine => Choline + PS(22:0/20:4(8Z,11Z,14Z,17Z)); catalyst: Phosphatidylserine synthase
4. PS(22:0/20:4(8Z,11Z,14Z,17Z)) => PE(22:0/20:4(8Z,11Z,14Z,17Z)) + Carbon dioxide; catalyst: Phosphatidylserine decarboxylase

Proteins
Choline/ethanolamine kinase; Choline-phosphate cytidylyltransferase B; PhosphatidylSerine SYnthase; Choline/EthanolaminePhosphoTransferase

Genes in the diagram
Etnk2, Pcyt1b, Ptdss1, Pisd, Selenoi

Metabolites
Adenosine diphosphate; Adenosine triphosphate; Carbon dioxide; CDP-ethanolamine; Choline; Cytidine monophosphate; Cytidine triphosphate; DG(22:0/20:4(8Z,11Z,14Z,17Z)/0:0); Ethanolamine; Hydrogen Ion; L-Serine; O-Phosphoethanolamine; PC(22:0/20:4(8Z,11Z,14Z,17Z)); PE(22:0/20:4(8Z,11Z,14Z,17Z)); Phosphatidylcholine; PS(22:0/20:4(8Z,11Z,14Z,17Z)); Pyrophosphate

References
PMID 15057822, PMID 15632090, PMID 22673903